Lreu_mlc3 (Lactobacillus_reuteri_MM41A_GEM): Valine, leucine and isoleucine degradation
Organism: Limosilactobacillus reuteri
3 reactions and 4 genes.
The model file names no subsystems; reactions are grouped by the subsystem or pathway that their identifiers have in BiGG, VMH, KEGG or MetaCyc, so a group may be only a fragment of its pathway.

1. 2-oxoisovalerate dehydrogenase (acylating; 4-methyl-2-oxopentaoate) (OIVD1r), EC 1.2.1.-, 1.2.1.25
   4-Methyl-2-oxopentanoate + CoA + NAD+ => CO2 + Isovaleryl-CoA + NADH  (cytosol)
   Genes: ECM_RS0109450 and ECM_RS0109455 and ECM_RS0109460 and ECM_RS0109445 Closed in the default model.

2. 2-oxoisovalerate dehydrogenase (acylating; 3-methyl-2-oxobutanoate) (OIVD2), EC 1.2.1.25
   3-Methyl-2-oxobutanoate + CoA + NAD+ => CO2 + Isobutyryl-CoA + NADH  (cytosol)
   Genes: ECM_RS0109450 and ECM_RS0109455 and ECM_RS0109460 and ECM_RS0109445 Closed in the default model.

3. 2-oxoisovalerate dehydrogenase (acylating; 3-methyl-2-oxopentanoate) (OIVD3), EC 1.2.1.-, 1.2.1.25
   (S)-3-Methyl-2-oxopentanoate + CoA + NAD+ => 2-Methylbutanoyl-CoA + CO2 + NADH  (cytosol)
   Genes: ECM_RS0109450 and ECM_RS0109455 and ECM_RS0109460 and ECM_RS0109445 Closed in the default model.

Genes: ECM_RS0109450, ECM_RS0109455, ECM_RS0109460, ECM_RS0109445